# Metabolic pathways - Corynebacterium bovis (part 3 of 5)
KEGG pathway cbov01100
Organism: Corynebacterium bovis (Prokaryotes > Bacteria > Actinomycetota > Corynebacterium)
Genes are placed on KEGG's reference pathway by orthology. The organism may not use every step.
Only part of this genome's gene assignments is listed here.

Menaquinone biosynthesis, chorismate (+ polyprenyl-PP) => menaquinol (module M00116, partly present):
(5) 2-Succinylbenzoate <=> 2-Succinylbenzoyl-CoA. ATP + 2-Succinylbenzoate + CoA <=> AMP + Diphosphate + 2-Succinylbenzoyl-CoA (R04030, EC 6.2.1.26). Catalysed by o-succinylbenzoate---CoA ligase: menE (CBOVI_01650).
(6) 2-Succinylbenzoyl-CoA <=> 1,4-Dihydroxy-2-naphthoyl-CoA. 2-Succinylbenzoyl-CoA <=> 1,4-Dihydroxy-2-naphthoyl-CoA + H2O (R07263, EC 4.1.3.36). Catalysed by naphthoate synthase: menB (CBOVI_01680).
(7) 1,4-Dihydroxy-2-naphthoyl-CoA <=> 1,4-Dihydroxy-2-naphthoate. Reaction R07262.
(8) 1,4-Dihydroxy-2-naphthoate + all-trans-Polyprenyl diphosphate <=> Demethylmenaquinol. all-trans-Polyprenyl diphosphate + 1,4-Dihydroxy-2-naphthoate <=> Demethylmenaquinol + Diphosphate + CO2 (R10757, EC 2.5.1.74). Catalysed by 1,4-dihydroxy-2-naphthoate polyprenyltransferase: menA (CBOVI_01645).
(9) Demethylmenaquinol <=> Menaquinol. Demethylmenaquinol + S-Adenosyl-L-methionine <=> Menaquinol + S-Adenosyl-L-homocysteine (R09736, EC 2.1.1.163). Catalysed by demethylmenaquinone methyltransferase / 2-methoxy-6-polyprenyl-1,4-benzoquinol methylase: ubiE (CBOVI_01705).

Shikimate pathway, phosphoenolpyruvate + erythrose-4P => chorismate (module M00022, partly present):
(1) Phosphoenolpyruvate + D-Erythrose 4-phosphate <=> 2-Dehydro-3-deoxy-D-arabino-heptonate 7-phosphate. Phosphoenolpyruvate + D-Erythrose 4-phosphate + H2O <=> 2-Dehydro-3-deoxy-D-arabino-heptonate 7-phosphate + Orthophosphate (R01826, EC 2.5.1.54). Catalysed by 3-deoxy-7-phosphoheptulonate synthase: aroG (CBOVI_06730).
(2) 2-Dehydro-3-deoxy-D-arabino-heptonate 7-phosphate <=> 3-Dehydroquinate. 2-Dehydro-3-deoxy-D-arabino-heptonate 7-phosphate <=> 3-Dehydroquinate + Orthophosphate (R03083, EC 4.2.3.4). Catalysed by 3-dehydroquinate synthase: aroB (CBOVI_05310).
(3) 3-Dehydroquinate <=> 3-Dehydroshikimate. 3-Dehydroquinate <=> 3-Dehydroshikimate + H2O (R03084, EC 4.2.1.10). Catalysed by 3-dehydroquinate dehydratase II: aroQ (CBOVI_05315).
(4) 3-Dehydroshikimate <=> Shikimate. Reaction R02413.
(5) Shikimate <=> Shikimate 3-phosphate. ATP + Shikimate <=> ADP + Shikimate 3-phosphate (R02412, EC 2.7.1.71). Catalysed by shikimate kinase: aroK (CBOVI_05305).
(6) Shikimate 3-phosphate <=> 5-O-(1-Carboxyvinyl)-3-phosphoshikimate. Phosphoenolpyruvate + Shikimate 3-phosphate <=> Orthophosphate + 5-O-(1-Carboxyvinyl)-3-phosphoshikimate (R03460, EC 2.5.1.19). Catalysed by 3-phosphoshikimate 1-carboxyvinyltransferase: aroA (CBOVI_02825).
(7) 5-O-(1-Carboxyvinyl)-3-phosphoshikimate <=> Chorismate. 5-O-(1-Carboxyvinyl)-3-phosphoshikimate <=> Chorismate + Orthophosphate (R01714, EC 4.2.3.5). Catalysed by chorismate synthase: aroC (CBOVI_05300).

Tryptophan biosynthesis, chorismate => tryptophan (module M00023, partly present):
(1) Chorismate <=> Anthranilate. Chorismate + Ammonia <=> Anthranilate + Pyruvate + H2O (R00985, EC 4.1.3.27). Catalysed by anthranilate synthase component I: trpE (CBOVI_06420). Alternatively: Chorismate + L-Glutamine <=> Anthranilate + Pyruvate + L-Glutamate (R00986, EC 4.1.3.27). Catalysed by anthranilate synthase component I: trpE.
(2) Anthranilate <=> N-(5-Phospho-D-ribosyl)anthranilate. N-(5-Phospho-D-ribosyl)anthranilate + Diphosphate <=> Anthranilate + 5-Phospho-alpha-D-ribose 1-diphosphate (R01073, EC 2.4.2.18). Catalysed by anthranilate phosphoribosyltransferase: trpD (CBOVI_06800).
(3) N-(5-Phospho-D-ribosyl)anthranilate <=> 1-(2-Carboxyphenylamino)-1-deoxy-D-ribulose 5-phosphate (R03509, EC 5.3.1.24). Catalysed by phosphoribosyl isomerase A: priA2.
(4) 1-(2-Carboxyphenylamino)-1-deoxy-D-ribulose 5-phosphate <=> Indoleglycerol phosphate. 1-(2-Carboxyphenylamino)-1-deoxy-D-ribulose 5-phosphate <=> Indoleglycerol phosphate + CO2 + H2O (R03508, EC 4.1.1.48). Catalysed by indole-3-glycerol phosphate synthase: trpC (CBOVI_06410).
(5) Indoleglycerol phosphate <=> L-Tryptophan. L-Serine + Indoleglycerol phosphate <=> L-Tryptophan + D-Glyceraldehyde 3-phosphate + H2O (R02722, EC 4.2.1.20). Catalysed by tryptophan synthase alpha chain: trpA (CBOVI_06400); tryptophan synthase beta chain: trpB (CBOVI_06405).

De novo pyrimidine biosynthesis, glutamine (+ PRPP) => UMP (module M00051, partly present):
(1) L-Glutamine <=> Carbamoyl phosphate. 2 ATP + L-Glutamine + HCO3- + H2O <=> 2 ADP + Orthophosphate + L-Glutamate + Carbamoyl phosphate (R00575, EC 6.3.5.5). Catalysed by carbamoyl-phosphate synthase large subunit: carB (CBOVI_05355); carbamoyl-phosphate synthase small subunit: carA (CBOVI_05350).
(2) Carbamoyl phosphate <=> N-Carbamoyl-L-aspartate. Carbamoyl phosphate + L-Aspartate <=> Orthophosphate + N-Carbamoyl-L-aspartate (R01397, EC 2.1.3.2). Catalysed by aspartate carbamoyltransferase catalytic subunit: pyrB (CBOVI_05340).
(3) N-Carbamoyl-L-aspartate <=> (S)-Dihydroorotate. (S)-Dihydroorotate + H2O <=> N-Carbamoyl-L-aspartate (R01993, EC 3.5.2.3). Catalysed by dihydroorotase: pyrC (CBOVI_05345).
(4) (S)-Dihydroorotate <=> Orotate. (S)-Dihydroorotate + Quinone <=> Orotate + Hydroquinone (R01868, EC 1.3.5.2). Catalysed by dihydroorotate dehydrogenase: pyrD (CBOVI_05655).
(5) Orotate + 5-Phospho-alpha-D-ribose 1-diphosphate <=> Orotidine 5'-phosphate. Orotidine 5'-phosphate + Diphosphate <=> Orotate + 5-Phospho-alpha-D-ribose 1-diphosphate (R01870, EC 2.4.2.10). Catalysed by orotate phosphoribosyltransferase: pyrE2 (CBOVI_09350).
(6) Orotidine 5'-phosphate <=> UMP. Orotidine 5'-phosphate <=> UMP + CO2 (R00965, EC 4.1.1.23). Catalysed by orotidine-5'-phosphate decarboxylase: CBOVI_05360.

Thiamine biosynthesis, prokaryotes, AIR (+ DXP/glycine) => TMP/TPP (module M00895, partly present):
(1) Sulfur-carrier protein <=> Adenylyl-[sulfur-carrier protein]. Reaction R07459.
(2) Adenylyl-[sulfur-carrier protein] <=> Thiocarboxy-[sulfur-carrier protein]. Reaction R07461.
(3) New starting compound: Glycine <=> Iminoglycine. Glycine + Oxygen <=> Iminoglycine + Hydrogen peroxide (R07463, EC 1.4.3.19). Catalysed by glycine oxidase: thiO (CBOVI_09070).
(4) 1-Deoxy-D-xylulose 5-phosphate + Iminoglycine + Thiocarboxy-[sulfur-carrier protein] <=> 2-[(2R,5Z)-2-Carboxy-4-methylthiazol-5(2H)-ylidene]ethyl phosphate. 1-Deoxy-D-xylulose 5-phosphate + Iminoglycine + Thiocarboxy-[sulfur-carrier protein] <=> 2-[(2R,5Z)-2-Carboxy-4-methylthiazol-5(2H)-ylidene]ethyl phosphate + Sulfur-carrier protein + 2 H2O (R10247, EC 2.8.1.10). Catalysed by thiazole synthase: thiG (CBOVI_09060).
(5) 2-[(2R,5Z)-2-Carboxy-4-methylthiazol-5(2H)-ylidene]ethyl phosphate <=> 2-(2-Carboxy-4-methylthiazol-5-yl)ethyl phosphate. Reaction R09977.
(6) New starting compound: Aminoimidazole ribotide <=> 4-Amino-2-methyl-5-(phosphooxymethyl)pyrimidine. Aminoimidazole ribotide + S-Adenosyl-L-methionine <=> 4-Amino-2-methyl-5-(phosphooxymethyl)pyrimidine + 5'-Deoxyadenosine + L-Methionine + Formate + CO (R03472, EC 4.1.99.17). Catalysed by phosphomethylpyrimidine synthase: thiC (CBOVI_09040).
(7) 4-Amino-2-methyl-5-(phosphooxymethyl)pyrimidine <=> 4-Amino-5-hydroxymethyl-2-methylpyrimidine diphosphate. ATP + 4-Amino-2-methyl-5-(phosphooxymethyl)pyrimidine <=> ADP + 4-Amino-5-hydroxymethyl-2-methylpyrimidine diphosphate (R04509, EC 2.7.4.7). Catalysed by hydroxymethylpyrimidine/phosphomethylpyrimidine kinase: thiD (CBOVI_08800).
(8) 4-Amino-5-hydroxymethyl-2-methylpyrimidine diphosphate + 2-(2-Carboxy-4-methylthiazol-5-yl)ethyl phosphate <=> Thiamin monophosphate. 4-Amino-5-hydroxymethyl-2-methylpyrimidine diphosphate + 2-(2-Carboxy-4-methylthiazol-5-yl)ethyl phosphate <=> Thiamin monophosphate + Diphosphate + CO2 (R10712, EC 2.5.1.3). Catalysed by thiamine-phosphate pyrophosphorylase: thiE (CBOVI_09075).
(9) Thiamin monophosphate <=> Thiamin diphosphate. ATP + Thiamin monophosphate <=> ADP + Thiamin diphosphate (R00617, EC 2.7.4.16). Catalysed by thiamine-monophosphate kinase: thiL (CBOVI_04320).

Methylcitrate cycle (module M00982, partly present):
(1) Oxaloacetate + Propanoyl-CoA <=> 2-Methylcitrate. Reaction R00931.
(2) 2-Methylcitrate <=> 2-Methyl-trans-aconitate. Reaction R11263.
(3) 2-Methyl-trans-aconitate <=> (Z)-But-2-ene-1,2,3-tricarboxylate. Reaction R11264.
(4) (Z)-But-2-ene-1,2,3-tricarboxylate <=> (2S,3R)-3-Hydroxybutane-1,2,3-tricarboxylate. (2S,3R)-3-Hydroxybutane-1,2,3-tricarboxylate <=> (Z)-But-2-ene-1,2,3-tricarboxylate + H2O (R04425, EC 4.2.1.99). Catalysed by aconitate hydratase A / 2-methylisocitrate dehydratase: acn.
(5) (2S,3R)-3-Hydroxybutane-1,2,3-tricarboxylate <=> Succinate. (2S,3R)-3-Hydroxybutane-1,2,3-tricarboxylate <=> Pyruvate + Succinate (R00409, EC 4.1.3.30). Catalysed by isocitrate/methylisocitrate lyase: aceA.
(6) Succinate <=> Fumarate. Reaction R02164 (frdA, frdB, CBOVI_01415), as in step 8 of module M00009.
(7) Fumarate <=> (S)-Malate. Reaction R01082 (fumC), as in step 9 of module M00009.
(8) (S)-Malate <=> Oxaloacetate. Reaction R00342 (mdh), as in step 10 of module M00009. Alternatively: Reaction R00361 (mqo), as in step 10 of module M00009.

Ornithine biosynthesis, glutamate => ornithine (module M00028, partly present):
(1) L-Glutamate <=> N-Acetyl-L-glutamate. Acetyl-CoA + L-Glutamate <=> CoA + N-Acetyl-L-glutamate (R00259, EC 2.3.1.1). Catalysed by glutamate N-acetyltransferase / amino-acid N-acetyltransferase: argJ (CBOVI_06230); N-acetylglutamate synthase: mshD2 (CBOVI_09015).
(2) N-Acetyl-L-glutamate <=> N-Acetyl-L-glutamate 5-phosphate. ATP + N-Acetyl-L-glutamate <=> ADP + N-Acetyl-L-glutamate 5-phosphate (R02649, EC 2.7.2.8). Catalysed by acetylglutamate kinase: argB (CBOVI_06225).
(3) N-Acetyl-L-glutamate 5-phosphate <=> N-Acetyl-L-glutamate 5-semialdehyde. N-Acetyl-L-glutamate 5-semialdehyde + Orthophosphate + NADP+ <=> N-Acetyl-L-glutamate 5-phosphate + NADPH + H+ (R03443, EC 1.2.1.38). Catalysed by N-acetyl-gamma-glutamyl-phosphate reductase: argC (CBOVI_06235).
(4) N-Acetyl-L-glutamate 5-semialdehyde <=> N-Acetylornithine. Reaction R02283.
(5) N-Acetylornithine <=> L-Ornithine. N-Acetylornithine + L-Glutamate <=> L-Ornithine + N-Acetyl-L-glutamate (R02282, EC 2.3.1.35). Catalysed by glutamate N-acetyltransferase / amino-acid N-acetyltransferase: argJ.

NAD biosynthesis, aspartate => quinolinate => NAD (module M00115, partly present):
(1) L-Aspartate <=> Iminoaspartate. Reaction R00481 or R07410 or R07407.
(2) Iminoaspartate <=> Quinolinate. Quinolinate + 2 H2O + Orthophosphate <=> Iminoaspartate + Glycerone phosphate (R04292, EC 2.5.1.72). Catalysed by quinolinate synthase: nadA (CBOVI_06480).
(3) Quinolinate <=> Nicotinate D-ribonucleotide. Nicotinate D-ribonucleotide + Diphosphate + CO2 <=> Quinolinate + 5-Phospho-alpha-D-ribose 1-diphosphate (R03348, EC 2.4.2.19). Catalysed by nicotinate-nucleotide pyrophosphorylase (carboxylating): nadC (CBOVI_06475).
(4) Nicotinate D-ribonucleotide <=> Deamino-NAD+. ATP + Nicotinate D-ribonucleotide <=> Diphosphate + Deamino-NAD+ (R03005, EC 2.7.7.18). Catalysed by nicotinate-nucleotide adenylyltransferase: nadD (CBOVI_07560).
(5) Deamino-NAD+ <=> NAD+. ATP + Deamino-NAD+ + Ammonia <=> AMP + Diphosphate + NAD+ (R00189, EC 6.3.1.5). Catalysed by NAD+ synthase: nadE (CBOVI_07945).

Pantothenate biosynthesis, valine/L-aspartate => pantothenate (module M00119, partly present):
(1) L-Valine <=> 3-Methyl-2-oxobutanoic acid. Reaction R01214 (ilvE1), as in step 5 of module M00019.
(2) 3-Methyl-2-oxobutanoic acid <=> 2-Dehydropantoate. 5,10-Methylenetetrahydrofolate + 3-Methyl-2-oxobutanoic acid + H2O <=> Tetrahydrofolate + 2-Dehydropantoate (R01226, EC 2.1.2.11). Catalysed by 3-methyl-2-oxobutanoate hydroxymethyltransferase: panB (CBOVI_06955).
(3) 2-Dehydropantoate <=> (R)-Pantoate. Reaction R02472.
(4) New starting compound: L-Aspartate <=> beta-Alanine. L-Aspartate <=> beta-Alanine + CO2 (R00489, EC 4.1.1.11). Catalysed by aspartate 1-decarboxylase: panD (CBOVI_08835).
(5) (R)-Pantoate + beta-Alanine <=> Pantothenate. ATP + (R)-Pantoate + beta-Alanine <=> AMP + Diphosphate + Pantothenate (R02473, EC 6.3.2.1). Catalysed by pantoate--beta-alanine ligase: panC (CBOVI_08840).

Molybdenum cofactor biosynthesis, GTP => molybdenum cofactor (module M00880, partly present):
(1) GTP <=> (8S)-3',8-Cyclo-7,8-dihydroguanosine 5'-triphosphate. GTP + S-Adenosyl-L-methionine + Reduced acceptor <=> (8S)-3',8-Cyclo-7,8-dihydroguanosine 5'-triphosphate + 5'-Deoxyadenosine + L-Methionine + Acceptor (R09394, EC 4.1.99.22). Catalysed by GTP 3',8-cyclase: moaA (CBOVI_01955).
(2) (8S)-3',8-Cyclo-7,8-dihydroguanosine 5'-triphosphate <=> Precursor Z. (8S)-3',8-Cyclo-7,8-dihydroguanosine 5'-triphosphate + H2O <=> Precursor Z + Diphosphate (R11372, EC 4.6.1.17). Catalysed by cyclic pyranopterin monophosphate synthase: moaC2 (CBOVI_02005).
(3) Precursor Z <=> Molybdopterin. Precursor Z + 2 Thiocarboxy-[sulfur-carrier protein] <=> Molybdopterin + 2 Sulfur-carrier protein (R09395, EC 2.8.1.12). Catalysed by molybdopterin synthase catalytic subunit: moaE1 (CBOVI_02015).
(4) Molybdopterin <=> Adenylated molybdopterin. Reaction R09726.
(5) Adenylated molybdopterin <=> Molybdoenzyme molybdenum cofactor. Adenylated molybdopterin + Molybdate <=> Molybdoenzyme molybdenum cofactor + AMP + H2O (R09735, EC 2.10.1.1). Catalysed by molybdopterin molybdotransferase: moeA1 (CBOVI_01970), moeA2 (CBOVI_01995), moeA3 (CBOVI_03135).

Adenine ribonucleotide degradation, AMP => Urate (module M00958, partly present):
(1) AMP <=> IMP. Reaction R00181.
(2) IMP <=> Inosine. IMP + H2O <=> Inosine + Orthophosphate (R01126, EC 3.1.3.5). Catalysed by 5'-nucleotidase: nagD (CBOVI_07055).
(3) From the substrate of step 1: AMP <=> Adenosine. AMP + H2O <=> Adenosine + Orthophosphate (R00183, EC 3.1.3.5). Catalysed by 5'-nucleotidase: nagD.
(4) Adenosine <=> Inosine. Adenosine + H2O <=> Inosine + Ammonia (R01560, EC 3.5.4.4). Catalysed by adenosine deaminase: CBOVI_02460; purine-nucleoside/S-methyl-5'-thioadenosine phosphorylase / adenosine deaminase: yfiH (CBOVI_06620).
(5) Inosine <=> Hypoxanthine. Inosine + Orthophosphate <=> Hypoxanthine + alpha-D-Ribose 1-phosphate (R01863, EC 2.4.2.1). Catalysed by purine-nucleoside phosphorylase: punA (CBOVI_02555); purine-nucleoside/S-methyl-5'-thioadenosine phosphorylase / adenosine deaminase: yfiH.
(6) Hypoxanthine <=> Xanthine. Reaction R01768 or R01769.
(7) Xanthine <=> Urate. Reaction R02103 or R02107.

Phenylalanine biosynthesis, chorismate => phenylpyruvate => phenylalanine (module M00024, partly present):
(1) Chorismate <=> Prephenate (R01715, EC 5.4.99.5). Catalysed by chorismate mutase: CBOVI_03005.
(2) Prephenate <=> Phenylpyruvate. Prephenate <=> Phenylpyruvate + H2O + CO2 (R01373, EC 4.2.1.51). Catalysed by prephenate dehydratase: pheA (CBOVI_09875).
(3) Phenylpyruvate <=> L-Phenylalanine. L-Phenylalanine + 2-Oxoglutarate <=> Phenylpyruvate + L-Glutamate (R00694, EC 2.6.1.9). Catalysed by histidinol-phosphate aminotransferase: pat, hisC.

Tyrosine biosynthesis, chorismate => HPP => tyrosine (module M00025, partly present):
(1) Chorismate <=> Prephenate. Reaction R01715 (CBOVI_03005), as in step 1 of module M00024.
(2) Prephenate <=> 3-(4-Hydroxyphenyl)pyruvate. Prephenate + NAD+ <=> 3-(4-Hydroxyphenyl)pyruvate + CO2 + NADH + H+ (R01728, EC 1.3.1.12). Catalysed by prephenate dehydrogenase: CBOVI_00970.
(3) 3-(4-Hydroxyphenyl)pyruvate <=> L-Tyrosine. L-Tyrosine + 2-Oxoglutarate <=> 3-(4-Hydroxyphenyl)pyruvate + L-Glutamate (R00734, EC 2.6.1.9). Catalysed by histidinol-phosphate aminotransferase: pat, hisC.

C10-C20 isoprenoid biosynthesis, bacteria (module M00364, partly present):
(1) Dimethylallyl diphosphate + Isopentenyl diphosphate <=> Geranyl diphosphate. Dimethylallyl diphosphate + Isopentenyl diphosphate <=> Diphosphate + Geranyl diphosphate (R01658, EC 2.5.1.1). Catalysed by geranylgeranyl diphosphate synthase, type I: CBOVI_06710.
(2) Geranyl diphosphate + Isopentenyl diphosphate <=> trans,trans-Farnesyl diphosphate. Geranyl diphosphate + Isopentenyl diphosphate <=> Diphosphate + trans,trans-Farnesyl diphosphate (R02003, EC 2.5.1.10). Catalysed by geranylgeranyl diphosphate synthase, type I: CBOVI_06710.
(3) trans,trans-Farnesyl diphosphate + Isopentenyl diphosphate <=> Geranylgeranyl diphosphate. trans,trans-Farnesyl diphosphate + Isopentenyl diphosphate <=> Diphosphate + Geranylgeranyl diphosphate (R02061, EC 2.5.1.29). Catalysed by geranylgeranyl diphosphate synthase, type I: CBOVI_06710.

Methionine degradation (module M00035, partly present):
(1) L-Methionine <=> S-Adenosyl-L-methionine. Orthophosphate + Diphosphate + S-Adenosyl-L-methionine <=> ATP + L-Methionine + H2O (R00177, EC 2.5.1.6). Catalysed by S-adenosylmethionine synthetase: metK (CBOVI_05385).
(2) S-Adenosyl-L-methionine <=> S-Adenosyl-L-homocysteine. S-Adenosyl-L-methionine + DNA cytosine <=> S-Adenosyl-L-homocysteine + 5-Methylcytosine in DNA (R04858, EC 2.1.1.37). Catalysed by DNA (cytosine-5)-methyltransferase 1: haeIIIM (CBOVI_00745).
(3) S-Adenosyl-L-homocysteine <=> L-Homocysteine. S-Adenosyl-L-homocysteine + H2O <=> Adenosine + L-Homocysteine (R00192, EC 3.13.2.1). Catalysed by adenosylhomocysteinase: ahcY (CBOVI_02765).
(4) L-Serine + L-Homocysteine <=> L-Cystathionine. Reaction R01290.

C1-unit interconversion, prokaryotes (module M00140, partly present):
(1) Tetrahydrofolate <=> 5,10-Methylenetetrahydrofolate. 5,10-Methylenetetrahydrofolate + Glycine + H2O <=> Tetrahydrofolate + L-Serine (R00945, EC 2.1.2.1). Catalysed by glycine hydroxymethyltransferase: glyA1 (CBOVI_03500).
(2) 5,10-Methylenetetrahydrofolate <=> 5,10-Methenyltetrahydrofolate. 5,10-Methylenetetrahydrofolate + NADP+ <=> 5,10-Methenyltetrahydrofolate + NADPH (R01220, EC 1.5.1.5). Catalysed by methylenetetrahydrofolate dehydrogenase (NADP+) / methenyltetrahydrofolate cyclohydrolase: folD (CBOVI_02405).
(3) 5,10-Methenyltetrahydrofolate <=> 10-Formyltetrahydrofolate. 5,10-Methenyltetrahydrofolate + H2O <=> 10-Formyltetrahydrofolate + H+ (R01655, EC 3.5.4.9). Catalysed by methylenetetrahydrofolate dehydrogenase (NADP+) / methenyltetrahydrofolate cyclohydrolase: folD.
(4) 10-Formyltetrahydrofolate <=> Tetrahydrofolate. Reaction R00943.

Assimilatory sulfate reduction, sulfate => H2S (module M00176, partly present):
(1) Sulfate <=> Adenylyl sulfate. ATP + Sulfate <=> Diphosphate + Adenylyl sulfate (R00529, EC 2.7.7.4). Catalysed by sulfate adenylyltransferase subunit 1: cysNC (CBOVI_09120); sulfate adenylyltransferase subunit 2: cysD (CBOVI_09125).
(2) Adenylyl sulfate <=> 3'-Phosphoadenylyl sulfate. Reaction R00509.
(3) 3'-Phosphoadenylyl sulfate <=> Sulfite. Thioredoxin + 3'-Phosphoadenylyl sulfate <=> Thioredoxin disulfide + Sulfite + Adenosine 3',5'-bisphosphate (R02021, EC 1.8.4.8). Catalysed by phosphoadenosine phosphosulfate reductase: cysH (CBOVI_09130).
(4) Sulfite <=> Hydrogen sulfide. Hydrogen sulfide + 6 Oxidized ferredoxin + 3 H2O <=> Sulfite + 6 Reduced ferredoxin + 6 H+ (R00859, EC 1.8.7.1). Catalysed by sulfite reductase (ferredoxin): sir (CBOVI_09140).

Isoleucine biosynthesis, pyruvate => 2-oxobutanoate (module M00535, partly present):
(1) Pyruvate <=> (R)-2-Methylmalate. Reaction R07399.
(2) (R)-2-Methylmalate <=> 2-Methylmaleate. (R)-2-Methylmalate <=> 2-Methylmaleate + H2O (R03896, EC 4.2.1.35). Catalysed by 3-isopropylmalate/(R)-2-methylmalate dehydratase large subunit: leuC; 3-isopropylmalate/(R)-2-methylmalate dehydratase small subunit: leuD.
(3) 2-Methylmaleate <=> D-erythro-3-Methylmalate. 2-Methylmaleate + H2O <=> D-erythro-3-Methylmalate (R03898, EC 4.2.1.35). Catalysed by 3-isopropylmalate/(R)-2-methylmalate dehydratase large subunit: leuC; 3-isopropylmalate/(R)-2-methylmalate dehydratase small subunit: leuD.
(4) D-erythro-3-Methylmalate <=> 2-Oxobutanoate. 2-Oxobutanoate + CO2 + NADH + H+ <=> D-erythro-3-Methylmalate + NAD+ (R00994, EC 1.1.1.85). Catalysed by 3-isopropylmalate dehydrogenase: leuB.

Thiamine salvage pathway, HMP/HET => TMP (module M00899, partly present):
(1) 5-(2-Hydroxyethyl)-4-methylthiazole <=> 4-Methyl-5-(2-phosphooxyethyl)thiazole. Reaction R04448.
(2) New starting compound: 4-Amino-5-hydroxymethyl-2-methylpyrimidine <=> 4-Amino-2-methyl-5-(phosphooxymethyl)pyrimidine. ATP + 4-Amino-5-hydroxymethyl-2-methylpyrimidine <=> ADP + 4-Amino-2-methyl-5-(phosphooxymethyl)pyrimidine (R03471, EC 2.7.1.49). Catalysed by hydroxymethylpyrimidine/phosphomethylpyrimidine kinase: thiD.
(3) 4-Amino-2-methyl-5-(phosphooxymethyl)pyrimidine <=> 4-Amino-5-hydroxymethyl-2-methylpyrimidine diphosphate. Reaction R04509 (thiD), as in step 7 of module M00895.
(4) 4-Amino-5-hydroxymethyl-2-methylpyrimidine diphosphate + 4-Methyl-5-(2-phosphooxyethyl)thiazole <=> Thiamin monophosphate. 4-Amino-5-hydroxymethyl-2-methylpyrimidine diphosphate + 4-Methyl-5-(2-phosphooxyethyl)thiazole <=> Diphosphate + Thiamin monophosphate (R03223, EC 2.5.1.3). Catalysed by thiamine-phosphate pyrophosphorylase: thiE.

Acylglycerol degradation (module M00098, partly present):
(1) Triacylglycerol <=> 1,2-Diacyl-sn-glycerol. Triacylglycerol + H2O <=> 1,2-Diacyl-sn-glycerol + Fatty acid (R02250, EC 3.1.1.3). Catalysed by triacylglycerol lipase: lipA2 (CBOVI_08625).
(2) 1,2-Diacyl-sn-glycerol <=> 1-Acylglycerol. 1,2-Diacyl-sn-glycerol + H2O <=> 1-Acylglycerol + Fatty acid (R02687, EC 3.1.1.3). Catalysed by triacylglycerol lipase: lipA2.
(3) 1-Acylglycerol <=> Glycerol. Reaction R01351.

Guanine ribonucleotide degradation, GMP => Urate (module M00959, partly present):
(1) GMP <=> Guanosine. GMP + H2O <=> Guanosine + Orthophosphate (R01227, EC 3.1.3.5). Catalysed by 5'-nucleotidase: nagD.
(2) Guanosine <=> Guanine. Guanosine + Orthophosphate <=> Guanine + alpha-D-Ribose 1-phosphate (R02147, EC 2.4.2.1). Catalysed by purine-nucleoside phosphorylase: punA; purine-nucleoside/S-methyl-5'-thioadenosine phosphorylase / adenosine deaminase: yfiH.
(3) Guanine <=> Xanthine. Reaction R01676.
(4) Xanthine <=> Urate. Reaction R02103 or R02107.

Zeaxanthin biosynthesis, lycopene => beta-carotene => zeaxanthin (module M01045, partly present):
(1) Lycopene <=> gamma-Carotene (R05341, EC 5.5.1.19). Catalysed by lycopene beta-cyclase: CBOVI_05570.
(2) gamma-Carotene <=> beta-Carotene (R03824, EC 5.5.1.19). Catalysed by lycopene beta-cyclase: CBOVI_05570.
(3) beta-Carotene => beta-Cryptoxanthin. Reaction R07558.
(4) beta-Cryptoxanthin => Zeaxanthin. Reaction R07559.

Further reactions:
Acetoacetyl-[acp] <=> (3R)-3-Hydroxybutanoyl-[acyl-carrier protein]. (3R)-3-Hydroxybutanoyl-[acyl-carrier protein] + NADP+ <=> Acetoacetyl-[acp] + NADPH + H+ (R04533, EC 1.1.1.100). Catalysed by 3-oxoacyl-[acyl-carrier protein] reductase: fabG2 (CBOVI_06315).
3-Oxohexanoyl-[acp] <=> (3R)-3-Hydroxyhexanoyl-[acyl-carrier protein]. (3R)-3-Hydroxyhexanoyl-[acyl-carrier protein] + NADP+ <=> 3-Oxohexanoyl-[acp] + NADPH + H+ (R04953, EC 1.1.1.100). Catalysed by 3-oxoacyl-[acyl-carrier protein] reductase: fabG2.
3-Oxooctanoyl-[acp] <=> (3R)-3-Hydroxyoctanoyl-[acyl-carrier protein]. (3R)-3-Hydroxyoctanoyl-[acyl-carrier protein] + NADP+ <=> 3-Oxooctanoyl-[acp] + NADPH + H+ (R04536, EC 1.1.1.100). Catalysed by 3-oxoacyl-[acyl-carrier protein] reductase: fabG2.
3-Oxodecanoyl-[acp] <=> (3R)-3-Hydroxydecanoyl-[acyl-carrier protein]. (3R)-3-Hydroxydecanoyl-[acyl-carrier protein] + NADP+ <=> 3-Oxodecanoyl-[acp] + NADPH (R04534, EC 1.1.1.100). Catalysed by 3-oxoacyl-[acyl-carrier protein] reductase: fabG2.
3-Oxododecanoyl-[acp] <=> (3R)-3-Hydroxydodecanoyl-[acyl-carrier protein]. (3R)-3-Hydroxydodecanoyl-[acyl-carrier protein] + NADP+ <=> 3-Oxododecanoyl-[acp] + NADPH + H+ (R04964, EC 1.1.1.100). Catalysed by 3-oxoacyl-[acyl-carrier protein] reductase: fabG2.
3-Oxotetradecanoyl-[acp] <=> (3R)-3-Hydroxytetradecanoyl-[acyl-carrier protein]. (3R)-3-Hydroxytetradecanoyl-[acyl-carrier protein] + NADP+ <=> 3-Oxotetradecanoyl-[acp] + NADPH + H+ (R04566, EC 1.1.1.100). Catalysed by 3-oxoacyl-[acyl-carrier protein] reductase: fabG2.
3-Oxohexadecanoyl-[acp] <=> (3R)-3-Hydroxypalmitoyl-[acyl-carrier protein]. (3R)-3-Hydroxypalmitoyl-[acyl-carrier protein] + NADP+ <=> 3-Oxohexadecanoyl-[acp] + NADPH + H+ (R04543, EC 1.1.1.100). Catalysed by 3-oxoacyl-[acyl-carrier protein] reductase: fabG2.
Acetyl-CoA <=> Malonyl-CoA. ATP + Acetyl-CoA + HCO3- <=> ADP + Orthophosphate + Malonyl-CoA (R00742, EC 6.4.1.2). Catalysed by acetyl-CoA/propionyl-CoA/long-chain acyl-CoA carboxylase, biotin carboxylase, biotin carboxyl carrier protein: accA1 (CBOVI_02585).
3-Hydroxypropionyl-CoA <=> Propenoyl-CoA. 3-Hydroxypropionyl-CoA <=> Propenoyl-CoA + H2O (R03045, EC 4.2.1.17). Catalysed by enoyl-CoA hydratase: echA8; 3-hydroxyacyl-CoA dehydrogenase / enoyl-CoA hydratase / 3-hydroxybutyryl-CoA epimerase: fadJ.
Propanoyl-CoA <=> (S)-Methylmalonyl-CoA. ATP + Propanoyl-CoA + HCO3- <=> ADP + Orthophosphate + (S)-Methylmalonyl-CoA (R01859, EC 6.4.1.3). Catalysed by acetyl-CoA/propionyl-CoA/long-chain acyl-CoA carboxylase, biotin carboxylase, biotin carboxyl carrier protein: accA1; propionyl-CoA/long-chain acyl-CoA carboxylase carboxyl transferase subunit: accD1 (CBOVI_02610); acyl-CoA carboxylase epsilon subunit: CBOVI_02605.
OPC8-CoA <=> trans-2-Enoyl-OPC8-CoA. OPC8-CoA + FAD <=> trans-2-Enoyl-OPC8-CoA + FADH2 (R07888, EC 1.3.3.6). Catalysed by acyl-CoA oxidase: acrC1.
OPC6-CoA <=> trans-2-Enoyl-OPC6-CoA. OPC6-CoA + FAD <=> trans-2-Enoyl-OPC6-CoA + FADH2 (R07892, EC 1.3.3.6). Catalysed by acyl-CoA oxidase: acrC1.
OPC4-CoA <=> trans-2-Enoyl-OPC4-CoA. OPC4-CoA + FAD <=> trans-2-Enoyl-OPC4-CoA + FADH2 (R07896, EC 1.3.3.6). Catalysed by acyl-CoA oxidase: acrC1.
Phosphoenolpyruvate <=> Oxaloacetate. Orthophosphate + Oxaloacetate <=> H2O + Phosphoenolpyruvate + CO2 (R00345, EC 4.1.1.31). Catalysed by phosphoenolpyruvate carboxylase: ppc (CBOVI_05475).
2-Oxoglutarate <=> L-Glutamate. L-Glutamate + NADP+ + H2O <=> 2-Oxoglutarate + Ammonia + NADPH + H+ (R00248, EC 1.4.1.13, 1.4.1.4). Catalysed by glutamate dehydrogenase (NADP+): gdhA (CBOVI_04435); glutamate synthase (NADPH) large chain: gltB2 (CBOVI_10090); glutamate synthase (NADPH) small chain: gltB1 (CBOVI_10085).
D-Erythrose 4-phosphate + Glycerone phosphate <=> Sedoheptulose 1,7-bisphosphate. Sedoheptulose 1,7-bisphosphate <=> Glycerone phosphate + D-Erythrose 4-phosphate (R01829, EC 4.1.2.13). Catalysed by fructose-bisphosphate aldolase, class II: fba.
5'-Methylthioadenosine <=> S-Methyl-5-thio-D-ribose 1-phosphate. 5'-Methylthioadenosine + Orthophosphate <=> Adenine + S-Methyl-5-thio-D-ribose 1-phosphate (R01402, EC 2.4.2.28). Catalysed by purine-nucleoside/S-methyl-5'-thioadenosine phosphorylase / adenosine deaminase: yfiH.
Uroporphyrinogen III <=> Precorrin 2. 2 S-Adenosyl-L-methionine + Uroporphyrinogen III <=> 2 S-Adenosyl-L-homocysteine + Precorrin 2 (R03194, EC 2.1.1.107). Catalysed by uroporphyrin-III C-methyltransferase: cysG (CBOVI_04610); uroporphyrinogen III methyltransferase / synthase: nasF.
5-Methylphenazine-1-carboxylate <=> Pyocyanine. 5-Methylphenazine-1-carboxylate + NADH + Oxygen <=> Pyocyanine + NAD+ + CO2 + H2O (R11346, EC 1.14.13.218). Catalysed by 5-methylphenazine-1-carboxylate 1-monooxygenase: hpxO (CBOVI_07110).
Dolichyl phosphate D-mannose + [Protein]-L-serine <=> (Man)1 (Ser/Thr)1. Dolichyl phosphate D-mannose + [Protein]-L-serine <=> Dolichyl phosphate + G13027 (R07620, EC 2.4.1.109). Catalysed by dolichyl-phosphate-mannose-protein mannosyltransferase: pmt (CBOVI_03160).
5-Oxopentanoate <=> Glutarate. 5-Oxopentanoate + NAD+ + H2O <=> Glutarate + NADH + H+ (R02401, EC 1.2.1.20). Catalysed by succinate-semialdehyde dehydrogenase / glutarate-semialdehyde dehydrogenase: gabD1 (CBOVI_03405), gabD2 (CBOVI_03455), gabD3 (CBOVI_07350), gabD4 (CBOVI_08065), gabD5 (CBOVI_08940).
2-Phosphoglycolate <=> Glycolate. 2-Phosphoglycolate + H2O <=> Glycolate + Orthophosphate (R01334, EC 3.1.3.18). Catalysed by phosphoglycolate phosphatase: CBOVI_06985.
Glycolate + Oxygen <=> Glyoxylate + Hydrogen peroxide (R00475, EC 1.1.3.15). Catalysed by glycolate dehydrogenase FAD-linked subunit: CBOVI_05715, CBOVI_07115.
3-Ketoglutaryl-[acp] methyl ester <=> 3-Hydroxyglutaryl-[acp] methyl ester. 3-Ketoglutaryl-[acp] methyl ester + NADPH + H+ <=> 3-Hydroxyglutaryl-[acp] methyl ester + NADP+ (R10116, EC 1.1.1.100). Catalysed by 3-oxoacyl-[acyl-carrier protein] reductase: fabG2.
3-Ketopimeloyl-[acp] methyl ester <=> 3-Hydroxypimeloyl-[acp] methyl ester. 3-Ketopimeloyl-[acp] methyl ester + NADPH + H+ <=> 3-Hydroxypimeloyl-[acp] methyl ester + NADP+ (R10120, EC 1.1.1.100). Catalysed by 3-oxoacyl-[acyl-carrier protein] reductase: fabG2.
2-Methoxy-6-all-trans-polyprenyl-1,4-benzoquinol <=> 5-Methoxy-2-methyl-3-(all-trans-polyprenyl)benzene-1,4-diol. S-Adenosyl-L-methionine + 2-Methoxy-6-all-trans-polyprenyl-1,4-benzoquinol <=> S-Adenosyl-L-homocysteine + 5-Methoxy-2-methyl-3-(all-trans-polyprenyl)benzene-1,4-diol (R09737, EC 2.1.1.201). Catalysed by demethylmenaquinone methyltransferase / 2-methoxy-6-polyprenyl-1,4-benzoquinol methylase: ubiE.
UDP-glucose <=> UDP-glucuronate. UDP-glucose + H2O + 2 NAD+ <=> UDP-glucuronate + 2 NADH + 2 H+ (R00286, EC 1.1.1.22). Catalysed by UDPglucose 6-dehydrogenase: ywqF (CBOVI_09530).
D-Xylulose <=> D-Xylulose 5-phosphate. ATP + D-Xylulose <=> ADP + D-Xylulose 5-phosphate (R01639, EC 2.7.1.17). Catalysed by xylulokinase: xylB (CBOVI_08085).
Dimethylbenzimidazole <=> N1-(5-Phospho-alpha-D-ribosyl)-5,6-dimethylbenzimidazole. Nicotinate D-ribonucleotide + Dimethylbenzimidazole <=> Nicotinate + N1-(5-Phospho-alpha-D-ribosyl)-5,6-dimethylbenzimidazole + H+ (R04148, EC 2.4.2.21). Catalysed by nicotinate-nucleotide--dimethylbenzimidazole phosphoribosyltransferase: cobU (CBOVI_06830).
N1-(5-Phospho-alpha-D-ribosyl)-5,6-dimethylbenzimidazole <=> alpha-Ribazole. N1-(5-Phospho-alpha-D-ribosyl)-5,6-dimethylbenzimidazole + H2O <=> alpha-Ribazole + Orthophosphate (R04594, EC 3.1.3.73). Catalysed by ribonuclease H / adenosylcobalamin/alpha-ribazole phosphatase: pspA (CBOVI_06975).
2-(1,2-Epoxy-1,2-dihydrophenyl)acetyl-CoA <=> 2-Oxepin-2(3H)-ylideneacetyl-CoA (R09837, EC 5.3.3.18). Catalysed by 2-(1,2-epoxy-1,2-dihydrophenyl)acetyl-CoA isomerase: paaG (CBOVI_03510).
3-Oxo-5,6-dehydrosuberyl-CoA <=> 5-Carboxy-2-pentenoyl-CoA. 3-Oxo-5,6-dehydrosuberyl-CoA + CoA <=> 5-Carboxy-2-pentenoyl-CoA + Acetyl-CoA (R09839, EC 2.3.1.223). Catalysed by 2-(1,2-epoxy-1,2-dihydrophenyl)acetyl-CoA isomerase: paaG.
5-Carboxy-2-pentenoyl-CoA <=> (3S)-3-Hydroxyadipyl-CoA. 5-Carboxy-2-pentenoyl-CoA + H2O <=> (3S)-3-Hydroxyadipyl-CoA (R06942, EC 4.2.1.17). Catalysed by enoyl-CoA hydratase: echA8; 3-hydroxyacyl-CoA dehydrogenase / enoyl-CoA hydratase / 3-hydroxybutyryl-CoA epimerase: fadJ.
(3S)-3-Hydroxyadipyl-CoA <=> 3-Oxoadipyl-CoA. (3S)-3-Hydroxyadipyl-CoA + NAD+ <=> 3-Oxoadipyl-CoA + NADH + H+ (R06941, EC 1.1.1.157, 1.1.1.35). Catalysed by 3-hydroxybutyryl-CoA dehydrogenase: mmgB (CBOVI_00360), fadB2 (CBOVI_07310); 3-hydroxyacyl-CoA dehydrogenase / enoyl-CoA hydratase / 3-hydroxybutyryl-CoA epimerase: fadJ.
L-Leucine <=> 4-Methyl-2-oxopentanoate. L-Leucine + 2-Oxoglutarate <=> 4-Methyl-2-oxopentanoate + L-Glutamate (R01090, EC 2.6.1.42). Catalysed by branched-chain amino acid aminotransferase: ilvE1.
